One subsystem of Gut microbiome atlas model msp_0008, a genome-scale metabolic model of Bacteroides intestinalis (metagenomic species pangenome msp_0008): 6 reactions.
The model file names no subsystems; reactions are grouped by the subsystem or pathway that their identifiers have in BiGG, VMH, KEGG or MetaCyc, so a group may be only a fragment of its pathway.

1. rxn03809, EC 2.1.1.254
   S-Adenosyl-homocysteine + H+ + Abomacetin <=> S-Adenosyl-L-methionine + Erythromycin C  (cytosol)

2. rxn03821, EC 2.1.1.254
   S-Adenosyl-homocysteine + H+ + Erythromycin B <=> S-Adenosyl-L-methionine + Erythromycin D  (cytosol)

3. rxn04337, EC 2.1.1.-
   S-Adenosyl-L-methionine + Avermectin B2a aglycone <=> S-Adenosyl-homocysteine + H+ + Avermectin A2a aglycone  (cytosol)

4. rxn04338, EC 2.1.1.-
   S-Adenosyl-L-methionine + Avermectin B1a aglycone <=> S-Adenosyl-homocysteine + H+ + Avermectin A1a aglycone  (cytosol)

5. rxn04339, EC 2.1.1.-
   S-Adenosyl-L-methionine + Avermectin B2b aglycone <=> S-Adenosyl-homocysteine + H+ + Avermectin A2b aglycone  (cytosol)

6. rxn04340, EC 2.1.1.-
   S-Adenosyl-L-methionine + Avermectin B1b aglycone <=> S-Adenosyl-homocysteine + H+ + Avermectin A1b aglycone  (cytosol)

Subsystem: Biosynthesis of 12-, 14- and 16-membered macrolides